Fatty acid activation in Dolosigranulum pigrum ATCC 51524
Subsystem of EMBL GEMs Dolosigranulum pigrum ATCC 51524, a genome-scale metabolic model of Dolosigranulum pigrum ATCC 51524. It holds 3 reactions and 1 gene.
The model file names no subsystems; reactions are grouped by the subsystem or pathway that their identifiers have in BiGG, VMH, KEGG or MetaCyc, so a group may be only a fragment of its pathway.

1. Fatty acid  CoA ligase  hexadecanoate (FACOAL160), EC 6.2.1.3
   ATP + Coenzyme A + Hexadecanoate (n-C16:0) → AMP + Palmitoyl-CoA (n-C16:0CoA) + Diphosphate  (cytosol)
   Genes: WP_004634950.1

2. Fatty acid  CoA ligase  hexadecenoate (FACOAL161)
   ATP + Coenzyme A + Hexadecenoate (n-C16:1) → AMP + Hexadecenoyl-CoA (n-C16:1CoA) + Diphosphate  (cytosol)
   Genes: WP_004634950.1

3. Fatty acid  CoA ligase  octadecenoate (FACOAL181)
   ATP + Coenzyme A + Octadecenoate (n-C18:1) → AMP + Octadecenoyl-CoA (n-C18:1CoA) + Diphosphate  (cytosol)
   Genes: WP_004634950.1